glucosinolate biosynthesis from hexahomomethionine in an organism or community that the file does not name
Subsystem of R_gnavus (DriesClose/Validation-PaRMMoSaHN), a genome-scale metabolic model of an organism or community that the file does not name. It holds 7 reactions and 2 genes.

reaction | equation | compartment | EC | gene rule | PMID
rxn00566_c0: L-Cysteine hydrogen-sulfide-lyase (deaminating; pyruvate-forming) | H2O + L-Cysteine => H+ + Pyruvate + NH3 + H2S | cytosol | 4.4.1.1, 4.2.1.15 | BPNJPA_09045 or BPNJPA_14750 | -
rxn01735_c0: L-Cystine L-Cysteine-lyase (deaminating) | H2O + L-Cystine <=> Pyruvate + NH3 + Thiocysteine | cytosol | 4.4.1.1, 4.2.1.15 | BPNJPA_09045 or BPNJPA_14750 | -
rxn00950_c0: Cystathionine L-homocysteine-lyase (deaminating) | H2O + Cystathionine => Pyruvate + NH3 + Homocysteine | cytosol | 4.4.1.13, 4.4.1.6, 4.4.1.8 | BPNJPA_09045 | -
rxn03379_c0: Selenocystathionine L-homocysteine-lyase (deaminating) | H2O + Selenocystathionine => Pyruvate + NH3 + Selenohomocysteine | cytosol | 4.4.1.13, 4.4.1.6, 4.4.1.8 | BPNJPA_09045 | -
rxn06282_c0: S-Alkyl-L-cysteine alkylthiol-lyase (deaminating) | H2O + H+ + S-Alkyl-L-cysteine => Pyruvate + NH3 + Alkyl thiol | cytosol | 4.4.1.13, 4.4.1.6, 4.4.1.8 | BPNJPA_09045 | -
rxn06404_c0: RS-CH2-CH(NH3+)COO- thiol-lyase (deaminating) | H2O + H+ + S-Aryl-L-cysteine => Pyruvate + NH3 + RSH | cytosol | 4.4.1.13, 4.4.1.6, 4.4.1.8 | BPNJPA_09045 | -
rxn15166_c0: L-cystathionine L-homocysteine-lyase (deaminating; pyruvate-forming) | H2O + (2R)-2-azaniumyl-4-{[(2R)-2-azaniumyl-2-carboxylatoethyl]sulfanyl}butanoate => Pyruvate + NH3 + Homocysteine | cytosol | 4.4.1.13, 4.4.1.6, 4.4.1.8 | BPNJPA_09045 | -